One subsystem of AGORA2 Escherichia coli KTE116, a genome-scale metabolic model of Escherichia coli KTE116, version 2.01: 4 reactions and 11 genes.

1. geranyl-diphosphate diphosphate-lyase [(3R)-linalool-forming]
   Geranyl diphosphate + Water <-> (3R)-Linalool + Diphosphate  (cytosol)
   Genes: WP_001309396.1 or A1Y3_RS15790

2. geranial:NAD+ oxidoreductase
   Water + Nicotinamide adenine dinucleotide + trans-Citral <-> Geranic acid + 2 proton + Nicotinamide adenine dinucleotide - reduced  (cytosol)
   Genes: WP_001289182.1 or WP_000799946.1 or A1Y3_RS02400

3. 3-hydroxy-5-methylhex-4-enoyl-CoA:NAD+ oxidoreductase
   3-Hydroxy-5-methylhex-4-enoyl-CoA + Nicotinamide adenine dinucleotide <-> 5-Methyl-3-oxo-4-hexenoyl-CoA + proton + Nicotinamide adenine dinucleotide - reduced  (cytosol)
   Genes: A1Y3_RS00095 or A1Y3_RS08465

4. 3-hydroxy-3-(4-methylpent-3-en-1-yl)glutaryl-CoA acetate-lyase
   3-Hydroxy-3-(4-methylpent-3-en-1-yl)glutaryl-CoA <-> 7-Methyl-3-oxo-6-octenoyl-CoA + Acetate  (cytosol)
   Genes: WP_001149834.1 or A1Y3_RS03350 or A1Y3_RS04660 or WP_000224714.1

Subsystem: Geraniol degradation